Carbohydrates and related molecules in an organism or community that the file does not name
Subsystem of SRR9274765.asm1 (Gibbons-Lab/2021_microbiome_course_data), a genome-scale metabolic model of an organism or community that the file does not name. It holds 10 reactions and 6 genes.
The model file names no subsystems; reactions are grouped by the subsystem or pathway that their identifiers have in BiGG, VMH, KEGG or MetaCyc, so a group may be only a fragment of its pathway.

- H2O + NAD+ + Propanal → 2 H+ + NADH + Propionate (n-C3:0) in the cytosol. Aldehyde dehydrogenase  propanal  NAD, encoded by k141_68_12.
- Aminoacetaldehyde C2H5NO + H2O + NAD+ → Glycine + 2 H+ + NADH in the cytosol. Aldehyde dehydrogenase  aminoacetaldehyde  NAD, encoded by k141_68_12.
- H2O + Hexanal + NAD+ → 2 H+ + Hexanoate (n-C6:0) + NADH in the cytosol. Aldehyde dehydrogenase  hexanal  NAD (EC 1.2.1.3, 1.2.1.36, 1.2.1.48, 1.2.1.5), encoded by k141_68_12.
- D Galactarate → 5 Dehydro 4 deoxy D glucarate + H2O in the cytosol. Galactarate dehydratase (EC 4.2.1.42), encoded by k141_153_204.
- 5 Dehydro 4 deoxy D glucarate → 2 Hydroxy 3 oxopropanoate + Pyruvate in the cytosol. 5 dehydro 4 deoxyglucarate aldolase (EC 4.1.2.20), no gene assigned.
- (R)-Glycerate + NAD+ ⇌ 2 Hydroxy 3 oxopropanoate + H+ + NADH in the cytosol. 2 hydroxy 3 oxopropionate reductase  NAD (EC 1.1.1.60), no gene assigned.
- 2-Inosose + ATP → ADP + Dihydroxyacetone phosphate + 2 H+ + Malonate semialdehyde in the cytosol. Inositol catabolic reactions  lumped, encoded by k141_149_117.
- Alpha L Arabinan + 3 H2O → 3 L-Arabinose in the extracellular space. Alpha N arabinofuranosidase, encoded by k141_66_47.
- Beta D glucose 6 phosphate ⇌ Beta D Glucose 1 phosphate in the cytosol. B phosphoglucomutase (EC 5.4.2.6), encoded by k141_179_7.
- FADH2 [cytosol] + 2 H+ [extracellular space] + Menaquinone 7 [cytosol] → FAD [cytosol] + 2 H+ [cytosol] + Menaquinol 7 [cytosol]. Succinate dehydrogenase, encoded by k141_53_12.

Genes: k141_68_12, k141_153_204, k141_149_117, k141_66_47, k141_179_7, k141_53_12